Model Exported from COBRA Toolbox (emilpaulitz/PCM): Pantothenate and CoA biosynthesis
Organism: Arabidopsis thaliana
7 reactions and 9 genes.

- alpha-Ketoglutarate, 2-Oxoglutarate + L-Valine <-> Glutamate + 3-Methyl-2-oxobutanoate in the chloroplast. L-Valine:2-oxoglutarate aminotransferase (EC 2.6.1.42), encoded by LOC120073149 or LOC120075071.
- (R)-2,3-dihydroxy-3-methylbutanoate <-> H2O, water + 3-Methyl-2-oxobutanoate in the chloroplast. (R)-2,3-Dihydroxy-3-methylbutanoate hydro-lyase (EC 4.2.1.9), encoded by LOC120091073 or lcl_NC_052349.1_prot_XP_038904820.1_54.
- H2O, water + Nicotinamide adenine dinucleotide + 3-Aminopropanal -> Nicotinamide adenine dinucleotide - reduced + H+, proton + beta-Alanine in the chloroplast. 3-aminopropanal:NAD+ oxidoreductase (EC 1.2.1.19, 1.2.1.3, 1.2.1.5), encoded by ALDH3I1 [At4g34240] or ALDH10A8 [At1g74920]. Imported from aragem model, gpr from Uniprot
- Nicotinamide adenine dinucleotide phosphate + (R)-2,3-dihydroxy-3-methylbutanoate <-> Nicotinamide adenine dinucleotide phosphate - reduced + H+, proton + 2-Acetolactate in the chloroplast. (R)-2,3-dihydroxy-3-methylbutanoate:NADP+ oxidoreductase (isomerizing) (EC 1.1.1.86), encoded by LOC120078013 or lcl_NC_052353.1_prot_XP_038888114.1_2120.
- Nicotinamide adenine dinucleotide phosphate + 5,6-Dihydrouracil <-> Nicotinamide adenine dinucleotide phosphate - reduced + H+, proton + Uracil in the chloroplast. 5,6-Dihydrouracil:NADP+ oxidoreductase (EC 1.3.1.2), encoded by PYD1 [At3g17810].
- H2O, water + H+, proton + 3-Ureidopropionate -> CO2, carbon dioxide + Ammonia + beta-Alanine in the chloroplast. 3-ureidopropanoate amidohydrolase (EC 3.5.1.6), encoded by unknown gene. Evidence and GPR from Uniprot or BRENDA
- H2O, water + 5,6-Dihydrouracil <-> 3-Ureidopropionate in the chloroplast. 5,6-dihydrouracil amidohydrolase (EC 3.5.2.2), encoded by unknown gene. Evidence and GPR from Uniprot or BRENDA